glucose and glucose-1-phosphate degradation in Bifidobacterium animalis
Subsystem of YL2 (AGStecher/OMM12-Resource), a genome-scale metabolic model of Bifidobacterium animalis. It holds 8 reactions and 2 genes.

1. ATP:D-glucose 6-phosphotransferase, EC 2.7.1.1, 2.7.1.2
   D-Glucose + ATP → H+ + ADP + D-glucose-6-phosphate  (cytosol)
   Genes: QQQ90279_1

2. alpha-D-Glucose 1-phosphate 1,6-phosphomutase, EC 5.4.2.2, 2.7.5.1
   Glucose-1-phosphate ⇌ D-glucose-6-phosphate  (cytosol)
   Genes: QQQ90512_1

3. D-Ribose 1,5-phosphomutase, EC 5.4.2.2, 2.7.5.1
   Ribose 1-phosphate ⇌ ribose-5-phosphate  (cytosol)
   Genes: QQQ90512_1

4. ATP:beta-D-glucose 6-phosphotransferase, EC 2.7.1.1, 2.7.1.2
   beta-D-Glucose + ATP → H+ + ADP + beta-D-Glucose 6-phosphate  (cytosol)
   Genes: QQQ90279_1

5. alpha-D-glucose 1,6-phosphomutase, EC 5.4.2.2, 2.7.5.1
   Glucose-1-phosphate ⇌ beta-D-Glucose 6-phosphate  (cytosol)
   Genes: QQQ90512_1

6. alpha-D-Hexose 1-phosphate 1,6-phosphomutase, EC 5.4.2.2, 2.7.5.1
   alpha-D-Hexose 1-phosphate ⇌ alpha-D-Hexose 6-phosphate  (cytosol)
   Genes: QQQ90512_1

7. D-Ribose 1,5-phosphomutase, EC 5.4.2.2, 2.7.5.1
   Ribose 1-phosphate ⇌ alpha-D-Ribose 5-phosphate  (cytosol)
   Genes: QQQ90512_1

8. ATP:alpha-D-glucose 6-phosphotransferase, EC 2.7.1.1, 2.7.1.2
   ATP + ALPHA-D-GLUCOSE → H+ + ADP + 6-O-phosphonato-alpha-D-glucopyranose  (cytosol)
   Genes: QQQ90279_1

Genes: QQQ90279_1, QQQ90512_1